Pathway: Nitrotoluene degradation - Streptomyces sp. 769
KEGG pathway stre00633
Organism: Streptomyces sp. 769 (Prokaryotes > Bacteria > Actinomycetota > Streptomyces)
Projected from a reference pathway through KEGG orthologs, so not all of it need apply to this organism.
Class: Metabolism > Xenobiotics biodegradation and metabolism

## Reactions
  Trinitrotoluene => 4-Hydroxylamino-2,6-dinitrotoluene. Trinitrotoluene + 2 NADPH + 2 H+ <=> 4-Hydroxylamino-2,6-dinitrotoluene + 2 NADP+ + H2O (R08014, EC 1.-.-.-). Catalysed by N-ethylmaleimide reductase: GZL_07907, GZL_06636, GZL_01574, GZL_00489, GZL_01124.
  2,4-Diamino-6-nitrotoluene <=> 2,4-Diamino-6-hydroxylaminotoluene (R08034, EC 1.12.99.6). Catalysed by hydrogenase large subunit: GZL_01273; hydrogenase small subunit: GZL_01274.
  Trinitrotoluene => 4-Hydroxylamino-2,6-dinitrotoluene. Trinitrotoluene + 2 NADH + 2 H+ <=> 4-Hydroxylamino-2,6-dinitrotoluene + 2 NAD+ + H2O (R08017, EC 1.-.-.-). Catalysed by N-ethylmaleimide reductase: GZL_07907, GZL_06636, GZL_01574, GZL_00489, GZL_01124.
  Trinitrotoluene => 2-Hydroxylamino-4,6-dinitrotoluene. Trinitrotoluene + 2 NADH + 2 H+ <=> 2-Hydroxylamino-4,6-dinitrotoluene + 2 NAD+ + H2O (R08042, EC 1.-.-.-). Catalysed by N-ethylmaleimide reductase: GZL_07907, GZL_06636, GZL_01574, GZL_00489, GZL_01124.
